Pathway: Metabolic pathways - Pectobacterium sinaloense (part 1 of 5)
KEGG pathway psia01100
Organism: Pectobacterium sinaloense (Prokaryotes > Bacteria > Enterobacteria > Pectobacterium)
Genes are placed on KEGG's reference pathway by orthology. The organism may not use every step.
Only part of this genome's gene assignments is listed here.
Class: Pathway map

[beta-Oxidation (module M00087, complete in this genome)]
Step 1: Palmitoyl-CoA <=> trans-Hexadec-2-enoyl-CoA. Palmitoyl-CoA + FAD <=> trans-Hexadec-2-enoyl-CoA + FADH2 (R01279, EC 1.3.99.-). Catalysed by acyl-CoA dehydrogenase: fadE (ACSJGL_02285).
Step 2: trans-Hexadec-2-enoyl-CoA <=> (S)-3-Hydroxyhexadecanoyl-CoA. (S)-3-Hydroxyhexadecanoyl-CoA <=> trans-Hexadec-2-enoyl-CoA + H2O (R04738, EC 4.2.1.17). Catalysed by 3-hydroxyacyl-CoA dehydrogenase / enoyl-CoA hydratase / 3-hydroxybutyryl-CoA epimerase: fadJ (ACSJGL_04305); 3-hydroxyacyl-CoA dehydrogenase / enoyl-CoA hydratase / 3-hydroxybutyryl-CoA epimerase / enoyl-CoA isomerase: fadB (ACSJGL_16965).
Step 3: (S)-3-Hydroxyhexadecanoyl-CoA <=> 3-Oxopalmitoyl-CoA. (S)-3-Hydroxyhexadecanoyl-CoA + NAD+ <=> 3-Oxopalmitoyl-CoA + NADH + H+ (R04737, EC 1.1.1.35). Catalysed by 3-hydroxyacyl-CoA dehydrogenase / enoyl-CoA hydratase / 3-hydroxybutyryl-CoA epimerase: fadJ; 3-hydroxyacyl-CoA dehydrogenase / enoyl-CoA hydratase / 3-hydroxybutyryl-CoA epimerase / enoyl-CoA isomerase: fadB.
Step 4: 3-Oxopalmitoyl-CoA <=> Tetradecanoyl-CoA + Acetyl-CoA. Tetradecanoyl-CoA + Acetyl-CoA <=> CoA + 3-Oxopalmitoyl-CoA (R03991, EC 2.3.1.16). Catalysed by acetyl-CoA acyltransferase: fadI (ACSJGL_04300), fadA (ACSJGL_16970).
Step 5: Tetradecanoyl-CoA <=> trans-Tetradec-2-enoyl-CoA. Tetradecanoyl-CoA + FAD <=> trans-Tetradec-2-enoyl-CoA + FADH2 (R03990, EC 1.3.99.-). Catalysed by acyl-CoA dehydrogenase: fadE.
Step 6: trans-Tetradec-2-enoyl-CoA <=> (S)-3-Hydroxytetradecanoyl-CoA. (S)-3-Hydroxytetradecanoyl-CoA <=> trans-Tetradec-2-enoyl-CoA + H2O (R04740, EC 4.2.1.17). Catalysed by 3-hydroxyacyl-CoA dehydrogenase / enoyl-CoA hydratase / 3-hydroxybutyryl-CoA epimerase: fadJ; 3-hydroxyacyl-CoA dehydrogenase / enoyl-CoA hydratase / 3-hydroxybutyryl-CoA epimerase / enoyl-CoA isomerase: fadB.
Step 7: (S)-3-Hydroxytetradecanoyl-CoA <=> 3-Oxotetradecanoyl-CoA. (S)-3-Hydroxytetradecanoyl-CoA + NAD+ <=> 3-Oxotetradecanoyl-CoA + NADH (R04739, EC 1.1.1.35). Catalysed by 3-hydroxyacyl-CoA dehydrogenase / enoyl-CoA hydratase / 3-hydroxybutyryl-CoA epimerase: fadJ; 3-hydroxyacyl-CoA dehydrogenase / enoyl-CoA hydratase / 3-hydroxybutyryl-CoA epimerase / enoyl-CoA isomerase: fadB.
Step 8: 3-Oxotetradecanoyl-CoA <=> Lauroyl-CoA + Acetyl-CoA. Lauroyl-CoA + Acetyl-CoA <=> CoA + 3-Oxotetradecanoyl-CoA (R03858, EC 2.3.1.16). Catalysed by acetyl-CoA acyltransferase: fadI, fadA.
Step 9: Lauroyl-CoA <=> 2-trans-Dodecenoyl-CoA. Lauroyl-CoA + FAD <=> 2-trans-Dodecenoyl-CoA + FADH2 (R03857, EC 1.3.99.-). Catalysed by acyl-CoA dehydrogenase: fadE.
Step 10: 2-trans-Dodecenoyl-CoA <=> (S)-3-Hydroxydodecanoyl-CoA. (S)-3-Hydroxydodecanoyl-CoA <=> 2-trans-Dodecenoyl-CoA + H2O (R04170, EC 4.2.1.17). Catalysed by 3-hydroxyacyl-CoA dehydrogenase / enoyl-CoA hydratase / 3-hydroxybutyryl-CoA epimerase: fadJ; 3-hydroxyacyl-CoA dehydrogenase / enoyl-CoA hydratase / 3-hydroxybutyryl-CoA epimerase / enoyl-CoA isomerase: fadB.
Step 11: (S)-3-Hydroxydodecanoyl-CoA <=> 3-Oxododecanoyl-CoA. (S)-3-Hydroxydodecanoyl-CoA + NAD+ <=> 3-Oxododecanoyl-CoA + NADH + H+ (R04741, EC 1.1.1.35). Catalysed by 3-hydroxyacyl-CoA dehydrogenase / enoyl-CoA hydratase / 3-hydroxybutyryl-CoA epimerase: fadJ; 3-hydroxyacyl-CoA dehydrogenase / enoyl-CoA hydratase / 3-hydroxybutyryl-CoA epimerase / enoyl-CoA isomerase: fadB.
Step 12: 3-Oxododecanoyl-CoA <=> Decanoyl-CoA + Acetyl-CoA. Decanoyl-CoA + Acetyl-CoA <=> CoA + 3-Oxododecanoyl-CoA (R04742, EC 2.3.1.16). Catalysed by acetyl-CoA acyltransferase: fadI, fadA.
Step 13: Decanoyl-CoA <=> trans-Dec-2-enoyl-CoA. Decanoyl-CoA + FAD <=> trans-Dec-2-enoyl-CoA + FADH2 (R04754, EC 1.3.99.-). Catalysed by acyl-CoA dehydrogenase: fadE.
Step 14: trans-Dec-2-enoyl-CoA <=> (S)-Hydroxydecanoyl-CoA. (S)-Hydroxydecanoyl-CoA <=> trans-Dec-2-enoyl-CoA + H2O (R04744, EC 4.2.1.17). Catalysed by 3-hydroxyacyl-CoA dehydrogenase / enoyl-CoA hydratase / 3-hydroxybutyryl-CoA epimerase: fadJ; 3-hydroxyacyl-CoA dehydrogenase / enoyl-CoA hydratase / 3-hydroxybutyryl-CoA epimerase / enoyl-CoA isomerase: fadB.
Step 15: (S)-Hydroxydecanoyl-CoA <=> 3-Oxodecanoyl-CoA. Reaction R04743.
Step 16: 3-Oxodecanoyl-CoA <=> Octanoyl-CoA + Acetyl-CoA. Octanoyl-CoA + Acetyl-CoA <=> CoA + 3-Oxodecanoyl-CoA (R03778, EC 2.3.1.16). Catalysed by acetyl-CoA acyltransferase: fadI, fadA.
Step 17: Octanoyl-CoA <=> trans-Oct-2-enoyl-CoA. Octanoyl-CoA + FAD <=> trans-Oct-2-enoyl-CoA + FADH2 (R03777, EC 1.3.99.-). Catalysed by acyl-CoA dehydrogenase: fadE.
Step 18: trans-Oct-2-enoyl-CoA <=> (S)-3-Hydroxyoctanoyl-CoA. (S)-3-Hydroxyoctanoyl-CoA <=> trans-Oct-2-enoyl-CoA + H2O (R04746, EC 4.2.1.17). Catalysed by 3-hydroxyacyl-CoA dehydrogenase / enoyl-CoA hydratase / 3-hydroxybutyryl-CoA epimerase: fadJ; 3-hydroxyacyl-CoA dehydrogenase / enoyl-CoA hydratase / 3-hydroxybutyryl-CoA epimerase / enoyl-CoA isomerase: fadB.
Step 19: (S)-3-Hydroxyoctanoyl-CoA <=> 3-Oxooctanoyl-CoA. (S)-3-Hydroxyoctanoyl-CoA + NAD+ <=> 3-Oxooctanoyl-CoA + NADH + H+ (R04745, EC 1.1.1.35). Catalysed by 3-hydroxyacyl-CoA dehydrogenase / enoyl-CoA hydratase / 3-hydroxybutyryl-CoA epimerase: fadJ; 3-hydroxyacyl-CoA dehydrogenase / enoyl-CoA hydratase / 3-hydroxybutyryl-CoA epimerase / enoyl-CoA isomerase: fadB.
Step 20: 3-Oxooctanoyl-CoA <=> Hexanoyl-CoA + Acetyl-CoA. Hexanoyl-CoA + Acetyl-CoA <=> CoA + 3-Oxooctanoyl-CoA (R04747, EC 2.3.1.16). Catalysed by acetyl-CoA acyltransferase: fadI, fadA.
Step 21: Hexanoyl-CoA <=> trans-Hex-2-enoyl-CoA. Hexanoyl-CoA + FAD <=> trans-Hex-2-enoyl-CoA + FADH2 (R04751, EC 1.3.99.-). Catalysed by acyl-CoA dehydrogenase: fadE.
Step 22: trans-Hex-2-enoyl-CoA <=> (S)-Hydroxyhexanoyl-CoA. (S)-Hydroxyhexanoyl-CoA <=> trans-Hex-2-enoyl-CoA + H2O (R04749, EC 4.2.1.17). Catalysed by 3-hydroxyacyl-CoA dehydrogenase / enoyl-CoA hydratase / 3-hydroxybutyryl-CoA epimerase: fadJ; 3-hydroxyacyl-CoA dehydrogenase / enoyl-CoA hydratase / 3-hydroxybutyryl-CoA epimerase / enoyl-CoA isomerase: fadB.
Step 23: (S)-Hydroxyhexanoyl-CoA <=> 3-Oxohexanoyl-CoA. (S)-Hydroxyhexanoyl-CoA + NAD+ <=> 3-Oxohexanoyl-CoA + NADH + H+ (R04748, EC 1.1.1.35). Catalysed by 3-hydroxyacyl-CoA dehydrogenase / enoyl-CoA hydratase / 3-hydroxybutyryl-CoA epimerase: fadJ; 3-hydroxyacyl-CoA dehydrogenase / enoyl-CoA hydratase / 3-hydroxybutyryl-CoA epimerase / enoyl-CoA isomerase: fadB.
Step 24: 3-Oxohexanoyl-CoA <=> Butanoyl-CoA + Acetyl-CoA. Acetyl-CoA + Butanoyl-CoA <=> CoA + 3-Oxohexanoyl-CoA (R01177, EC 2.3.1.16). Catalysed by acetyl-CoA acyltransferase: fadI, fadA.
Step 25: Butanoyl-CoA <=> Crotonoyl-CoA. Butanoyl-CoA + FAD <=> FADH2 + Crotonoyl-CoA (R01175, EC 1.3.99.-). Catalysed by acyl-CoA dehydrogenase: fadE.
Step 26: Crotonoyl-CoA <=> (S)-3-Hydroxybutanoyl-CoA. (S)-3-Hydroxybutanoyl-CoA <=> Crotonoyl-CoA + H2O (R03026, EC 4.2.1.17). Catalysed by 3-hydroxyacyl-CoA dehydrogenase / enoyl-CoA hydratase / 3-hydroxybutyryl-CoA epimerase: fadJ; 3-hydroxyacyl-CoA dehydrogenase / enoyl-CoA hydratase / 3-hydroxybutyryl-CoA epimerase / enoyl-CoA isomerase: fadB.
Step 27: (S)-3-Hydroxybutanoyl-CoA <=> Acetoacetyl-CoA. (S)-3-Hydroxybutanoyl-CoA + NAD+ <=> Acetoacetyl-CoA + NADH + H+ (R01975, EC 1.1.1.35). Catalysed by 3-hydroxyacyl-CoA dehydrogenase / enoyl-CoA hydratase / 3-hydroxybutyryl-CoA epimerase: fadJ; 3-hydroxyacyl-CoA dehydrogenase / enoyl-CoA hydratase / 3-hydroxybutyryl-CoA epimerase / enoyl-CoA isomerase: fadB.
Step 28: Acetoacetyl-CoA <=> Acetyl-CoA. 2 Acetyl-CoA <=> CoA + Acetoacetyl-CoA (R00238, EC 2.3.1.16). Catalysed by acetyl-CoA acyltransferase: fadI, fadA.

[Lysine biosynthesis, succinyl-DAP pathway, aspartate => lysine (module M00016, complete in this genome)]
Step 1: L-Aspartate <=> 4-Phospho-L-aspartate. ATP + L-Aspartate <=> ADP + 4-Phospho-L-aspartate (R00480, EC 2.7.2.4). Catalysed by aspartate kinase: lysC (ACSJGL_00080); bifunctional aspartokinase / homoserine dehydrogenase 1: thrA (ACSJGL_00560).
Step 2: 4-Phospho-L-aspartate <=> L-Aspartate 4-semialdehyde. L-Aspartate 4-semialdehyde + Orthophosphate + NADP+ <=> 4-Phospho-L-aspartate + NADPH + H+ (R02291, EC 1.2.1.11). Catalysed by aspartate-semialdehyde dehydrogenase: asd (ACSJGL_19875).
Step 3: L-Aspartate 4-semialdehyde <=> (2S,4S)-4-Hydroxy-2,3,4,5-tetrahydrodipicolinate. Reaction R10147.
Step 4: (2S,4S)-4-Hydroxy-2,3,4,5-tetrahydrodipicolinate <=> 2,3,4,5-Tetrahydrodipicolinate. 2,3,4,5-Tetrahydrodipicolinate + NAD+ + H2O <=> (2S,4S)-4-Hydroxy-2,3,4,5-tetrahydrodipicolinate + NADH + H+ (R04198, EC 1.17.1.8). Catalysed by 4-hydroxy-tetrahydrodipicolinate reductase: dapB (ACSJGL_00655). Alternatively: 2,3,4,5-Tetrahydrodipicolinate + NADP+ + H2O <=> (2S,4S)-4-Hydroxy-2,3,4,5-tetrahydrodipicolinate + NADPH + H+ (R04199, EC 1.17.1.8). Catalysed by 4-hydroxy-tetrahydrodipicolinate reductase: dapB.
Step 5: 2,3,4,5-Tetrahydrodipicolinate <=> N-Succinyl-2-L-amino-6-oxoheptanedioate. Succinyl-CoA + 2,3,4,5-Tetrahydrodipicolinate + H2O <=> CoA + N-Succinyl-2-L-amino-6-oxoheptanedioate (R04365, EC 2.3.1.117). Catalysed by 2,3,4,5-tetrahydropyridine-2,6-dicarboxylate N-succinyltransferase: dapD (ACSJGL_13525).
Step 6: N-Succinyl-2-L-amino-6-oxoheptanedioate <=> N-Succinyl-LL-2,6-diaminoheptanedioate. N-Succinyl-LL-2,6-diaminoheptanedioate + 2-Oxoglutarate <=> N-Succinyl-2-L-amino-6-oxoheptanedioate + L-Glutamate (R04475, EC 2.6.1.17). Catalysed by acetylornithine/N-succinyldiaminopimelate aminotransferase: argD (ACSJGL_20325).
Step 7: N-Succinyl-LL-2,6-diaminoheptanedioate <=> LL-2,6-Diaminoheptanedioate. N-Succinyl-LL-2,6-diaminoheptanedioate + H2O <=> Succinate + LL-2,6-Diaminoheptanedioate (R02734, EC 3.5.1.18). Catalysed by succinyl-diaminopimelate desuccinylase: dapE (ACSJGL_12540).
Step 8: LL-2,6-Diaminoheptanedioate <=> meso-2,6-Diaminoheptanedioate (R02735, EC 5.1.1.7). Catalysed by diaminopimelate epimerase: dapF (ACSJGL_19745).
Step 9: meso-2,6-Diaminoheptanedioate <=> L-Lysine. Reaction R00451.

[De novo purine biosynthesis, PRPP + glutamine => IMP (module M00048, complete in this genome)]
Step 1: 5-Phospho-alpha-D-ribose 1-diphosphate + L-Glutamine <=> 5-Phosphoribosylamine. 5-Phosphoribosylamine + Diphosphate + L-Glutamate <=> L-Glutamine + 5-Phospho-alpha-D-ribose 1-diphosphate + H2O (R01072, EC 2.4.2.14). Catalysed by amidophosphoribosyltransferase: purF (ACSJGL_04430).
Step 2: 5-Phosphoribosylamine <=> 5'-Phosphoribosylglycinamide. Reaction R04144.
Step 3: 5'-Phosphoribosylglycinamide <=> 5'-Phosphoribosyl-N-formylglycinamide. Reaction R04325 or R06974.
Step 4: 5'-Phosphoribosyl-N-formylglycinamide <=> 2-(Formamido)-N1-(5'-phosphoribosyl)acetamidine. ATP + 5'-Phosphoribosyl-N-formylglycinamide + L-Glutamine + H2O <=> ADP + Orthophosphate + 2-(Formamido)-N1-(5'-phosphoribosyl)acetamidine + L-Glutamate (R04463, EC 6.3.5.3). Catalysed by phosphoribosylformylglycinamidine synthase: purL (ACSJGL_03370).
Step 5: 2-(Formamido)-N1-(5'-phosphoribosyl)acetamidine <=> Aminoimidazole ribotide. ATP + 2-(Formamido)-N1-(5'-phosphoribosyl)acetamidine <=> ADP + Orthophosphate + Aminoimidazole ribotide (R04208, EC 6.3.3.1). Catalysed by phosphoribosylformylglycinamidine cyclo-ligase: purM (ACSJGL_12675).
Step 6: Aminoimidazole ribotide <=> 5-Carboxyamino-1-(5-phospho-D-ribosyl)imidazole. ATP + Aminoimidazole ribotide + HCO3- <=> ADP + Orthophosphate + 5-Carboxyamino-1-(5-phospho-D-ribosyl)imidazole (R07404, EC 6.3.4.18). Catalysed by 5-(carboxyamino)imidazole ribonucleotide synthase: purK (ACSJGL_03935).
Step 7: 5-Carboxyamino-1-(5-phospho-D-ribosyl)imidazole <=> 1-(5-Phospho-D-ribosyl)-5-amino-4-imidazolecarboxylate. Reaction R07405.
Step 8: 1-(5-Phospho-D-ribosyl)-5-amino-4-imidazolecarboxylate <=> 1-(5'-Phosphoribosyl)-5-amino-4-(N-succinocarboxamide)-imidazole. Reaction R04591.
Step 9: 1-(5'-Phosphoribosyl)-5-amino-4-(N-succinocarboxamide)-imidazole <=> 1-(5'-Phosphoribosyl)-5-amino-4-imidazolecarboxamide. 1-(5'-Phosphoribosyl)-5-amino-4-(N-succinocarboxamide)-imidazole <=> Fumarate + 1-(5'-Phosphoribosyl)-5-amino-4-imidazolecarboxamide (R04559, EC 4.3.2.2). Catalysed by adenylosuccinate lyase: purB (ACSJGL_09370).
Step 10: 1-(5'-Phosphoribosyl)-5-amino-4-imidazolecarboxamide <=> 1-(5'-Phosphoribosyl)-5-formamido-4-imidazolecarboxamide. 10-Formyltetrahydrofolate + 1-(5'-Phosphoribosyl)-5-amino-4-imidazolecarboxamide <=> Tetrahydrofolate + 1-(5'-Phosphoribosyl)-5-formamido-4-imidazolecarboxamide (R04560, EC 2.1.2.3). Catalysed by phosphoribosylaminoimidazolecarboxamide formyltransferase / IMP cyclohydrolase: purH (ACSJGL_16750).
Step 11: 1-(5'-Phosphoribosyl)-5-formamido-4-imidazolecarboxamide <=> IMP. IMP + H2O <=> 1-(5'-Phosphoribosyl)-5-formamido-4-imidazolecarboxamide (R01127, EC 3.5.4.10). Catalysed by phosphoribosylaminoimidazolecarboxamide formyltransferase / IMP cyclohydrolase: purH.

[Citrate cycle, first carbon oxidation, oxaloacetate => 2-oxoglutarate (module M00010, complete in this genome)]
Step 1: Oxaloacetate + Acetyl-CoA <=> Citrate. Reaction R00351.
Step 2: Citrate <=> Isocitrate. Citrate <=> cis-Aconitate + H2O (R01325, EC 4.2.1.3). Catalysed by aconitate hydratase 2 / 2-methylisocitrate dehydratase: acnB (ACSJGL_01105). Then: Isocitrate <=> cis-Aconitate + H2O (R01900, EC 4.2.1.3). Catalysed by aconitate hydratase 2 / 2-methylisocitrate dehydratase: acnB. Alternatively: Citrate <=> Isocitrate (R01324, EC 4.2.1.3). Catalysed by aconitate hydratase 2 / 2-methylisocitrate dehydratase: acnB.
Step 3: Isocitrate <=> 2-Oxoglutarate. Isocitrate + NADP+ <=> Oxalosuccinate + NADPH + H+ (R01899, EC 1.1.1.42). Catalysed by isocitrate dehydrogenase: icd (ACSJGL_09345). Then: Oxalosuccinate <=> 2-Oxoglutarate + CO2 (R00268, EC 1.1.1.42). Catalysed by isocitrate dehydrogenase: icd. Alternatively: Isocitrate + NADP+ <=> 2-Oxoglutarate + CO2 + NADPH + H+ (R00267, EC 1.1.1.42). Catalysed by isocitrate dehydrogenase: icd.

[Pimeloyl-ACP biosynthesis, BioC-BioH pathway, malonyl-ACP => pimeloyl-ACP (module M00572, complete in this genome)]
Step 1: Malonyl-[acyl-carrier protein] <=> Malonyl-[acp] methyl ester. S-Adenosyl-L-methionine + Malonyl-[acyl-carrier protein] <=> S-Adenosyl-L-homocysteine + Malonyl-[acp] methyl ester (R09543, EC 2.1.1.197). Catalysed by malonyl-CoA O-methyltransferase: bioC (ACSJGL_10970).
Step 2: Malonyl-[acp] methyl ester <=> 3-Ketoglutaryl-[acp] methyl ester. Malonyl-[acp] methyl ester + Malonyl-[acyl-carrier protein] <=> 3-Ketoglutaryl-[acp] methyl ester + CO2 + Acyl-carrier protein (R10115, EC 2.3.1.179, 2.3.1.41). Catalysed by 3-oxoacyl-[acyl-carrier-protein] synthase I: fabB (ACSJGL_04380); 3-oxoacyl-[acyl-carrier-protein] synthase II: fabF (ACSJGL_05915).
Step 3: 3-Ketoglutaryl-[acp] methyl ester <=> 3-Hydroxyglutaryl-[acp] methyl ester. Reaction R10116.
Step 4: 3-Hydroxyglutaryl-[acp] methyl ester <=> Enoylglutaryl-[acp] methyl ester. Reaction R10117.
Step 5: Enoylglutaryl-[acp] methyl ester <=> Glutaryl-[acp] methyl ester. Enoylglutaryl-[acp] methyl ester + NADPH + H+ <=> Glutaryl-[acp] methyl ester + NADP+ (R10118, EC 1.3.1.10). Catalysed by enoyl-[acyl-carrier protein] reductase I: fabI (ACSJGL_06690).
Step 6: Glutaryl-[acp] methyl ester <=> 3-Ketopimeloyl-[acp] methyl ester. Glutaryl-[acp] methyl ester + Malonyl-[acyl-carrier protein] <=> 3-Ketopimeloyl-[acp] methyl ester + CO2 + Acyl-carrier protein (R10119, EC 2.3.1.179, 2.3.1.41). Catalysed by 3-oxoacyl-[acyl-carrier-protein] synthase I: fabB; 3-oxoacyl-[acyl-carrier-protein] synthase II: fabF.
Step 7: 3-Ketopimeloyl-[acp] methyl ester <=> 3-Hydroxypimeloyl-[acp] methyl ester. Reaction R10120.
Step 8: 3-Hydroxypimeloyl-[acp] methyl ester <=> Enoylpimeloyl-[acp] methyl ester. Reaction R10121.
Step 9: Enoylpimeloyl-[acp] methyl ester <=> Pimeloyl-[acyl-carrier protein] methyl ester. Enoylpimeloyl-[acp] methyl ester + NADPH + H+ <=> Pimeloyl-[acyl-carrier protein] methyl ester + NADP+ (R10122, EC 1.3.1.10). Catalysed by enoyl-[acyl-carrier protein] reductase I: fabI.
Step 10: Pimeloyl-[acyl-carrier protein] methyl ester <=> Pimeloyl-[acyl-carrier protein]. Pimeloyl-[acyl-carrier protein] methyl ester + H2O <=> Pimeloyl-[acyl-carrier protein] + Methanol (R09725, EC 3.1.1.85). Catalysed by pimeloyl-[acyl-carrier protein] methyl ester esterase: bioH (ACSJGL_19960).

[Pyrimidine ribonucleotide biosynthesis, UMP => UDP/UTP,CDP/CTP (module M00052, complete in this genome)]
Step 1: UMP <=> UDP. ATP + UMP <=> ADP + UDP (R00158, EC 2.7.4.22). Catalysed by uridylate kinase: pyrH (ACSJGL_13500).
Step 2: UDP <=> UTP. ATP + UDP <=> ADP + UTP (R00156, EC 2.7.4.6). Catalysed by nucleoside-diphosphate kinase: ndk (ACSJGL_03535).
Step 3: UTP <=> CTP. ATP + UTP + Ammonia <=> ADP + Orthophosphate + CTP (R00571, EC 6.3.4.2). Catalysed by CTP synthase: pyrG (ACSJGL_01790). Alternatively: ATP + UTP + L-Glutamine + H2O <=> ADP + Orthophosphate + CTP + L-Glutamate (R00573, EC 6.3.4.2). Catalysed by CTP synthase: pyrG.
Step 4: CTP <=> CDP. ATP + CDP <=> ADP + CTP (R00570, EC 2.7.4.6). Catalysed by nucleoside-diphosphate kinase: ndk.

[Gluconeogenesis, oxaloacetate => fructose-6P (module M00003, complete in this genome)]
Step 1: Oxaloacetate <=> Phosphoenolpyruvate. Reaction R00431 or R00726 or R00341.
Step 2: Phosphoenolpyruvate <=> 2-Phospho-D-glycerate. Reaction R00658.
Step 3: 2-Phospho-D-glycerate <=> 3-Phospho-D-glycerate (R01518, EC 5.4.2.11). Catalysed by 2,3-bisphosphoglycerate-dependent phosphoglycerate mutase: gpmA (ACSJGL_12040); 2,3-bisphosphoglycerate-dependent phosphoglycerate mutase: gpmB (ACSJGL_00530).
Step 4: 3-Phospho-D-glycerate <=> 3-Phospho-D-glyceroyl phosphate. ATP + 3-Phospho-D-glycerate <=> ADP + 3-Phospho-D-glyceroyl phosphate (R01512, EC 2.7.2.3). Catalysed by phosphoglycerate kinase: pgk (ACSJGL_00425).
Step 5: 3-Phospho-D-glyceroyl phosphate <=> D-Glyceraldehyde 3-phosphate. D-Glyceraldehyde 3-phosphate + Orthophosphate + NAD+ <=> 3-Phospho-D-glyceroyl phosphate + NADH + H+ (R01061, EC 1.2.1.12). Catalysed by glyceraldehyde 3-phosphate dehydrogenase (phosphorylating): gapA (ACSJGL_08925).
Step 6: D-Glyceraldehyde 3-phosphate <=> Glycerone phosphate (R01015, EC 5.3.1.1). Catalysed by triosephosphate isomerase (TIM): tpiA (ACSJGL_19230).
Step 7: Glycerone phosphate + D-Glyceraldehyde 3-phosphate <=> D-Fructose 1,6-bisphosphate. Reaction R01068.
Step 8: D-Fructose 1,6-bisphosphate <=> D-Fructose 6-phosphate. D-Fructose 1,6-bisphosphate + H2O <=> D-Fructose 6-phosphate + Orthophosphate (R00762, EC 3.1.3.11). Catalysed by fructose-1,6-bisphosphatase II: glpX (ACSJGL_19250).

[Dissimilatory nitrate reduction, nitrate => ammonia (module M00530, complete in this genome)]
Step 1: Nitrate <=> Nitrite. Nitrite + Acceptor + H2O <=> Nitrate + Reduced acceptor (R00798, EC 1.7.99.-). Catalysed by nitrate reductase gamma subunit: narI (ACSJGL_07695); nitrate reductase (cytochrome): napA (ACSJGL_06335). Alternatively: Nitrate + Hydroquinone <=> Nitrite + Quinone + H2O (R09497, EC 1.7.5.1). Catalysed by nitrate reductase gamma subunit: narI. Alternatively: 2 Ferrocytochrome + Nitrate <=> 2 Ferricytochrome + Nitrite + H2O (R03071, EC 1.9.6.1). Catalysed by nitrate reductase (cytochrome): napA.
Step 2: Nitrite <=> Ammonia. Ammonia + 3 NAD+ + 2 H2O <=> Nitrite + 3 NADH + 3 H+ (R00787, EC 1.7.1.4). Catalysed by nitrite reductase [NAD(P)H]: nirB (ACSJGL_04705). Alternatively: Ammonia + 2 H2O + 6 Ferricytochrome c <=> Nitrite + 6 Ferrocytochrome c + 6 H+ (R05712, EC 1.7.2.2). Catalysed by nitrite reductase (cytochrome c-552): nrfA (ACSJGL_06235).

[Citrate cycle, second carbon oxidation, 2-oxoglutarate => oxaloacetate (module M00011, complete in this genome)]
Step 1: 2-Oxoglutarate + Enzyme N6-(lipoyl)lysine => [Dihydrolipoyllysine-residue succinyltransferase] S-succinyldihydrolipoyllysine. 2-Oxoglutarate + Thiamin diphosphate <=> 3-Carboxy-1-hydroxypropyl-ThPP + CO2 (R00621, EC 1.2.4.2). Catalysed by 2-oxoglutarate dehydrogenase E1 component: sucA (ACSJGL_12175). Then: 3-Carboxy-1-hydroxypropyl-ThPP + Enzyme N6-(lipoyl)lysine <=> [Dihydrolipoyllysine-residue succinyltransferase] S-succinyldihydrolipoyllysine + Thiamin diphosphate (R03316, EC 1.2.4.2). Catalysed by 2-oxoglutarate dehydrogenase E1 component: sucA. Alternatively: 2-Oxoglutarate + Enzyme N6-(lipoyl)lysine <=> [Dihydrolipoyllysine-residue succinyltransferase] S-succinyldihydrolipoyllysine + CO2 (R01700, EC 1.2.4.2). Catalysed by 2-oxoglutarate dehydrogenase E1 component: sucA.
Step 2: [Dihydrolipoyllysine-residue succinyltransferase] S-succinyldihydrolipoyllysine => Succinyl-CoA + Enzyme N6-(dihydrolipoyl)lysine. Succinyl-CoA + Enzyme N6-(dihydrolipoyl)lysine <=> CoA + [Dihydrolipoyllysine-residue succinyltransferase] S-succinyldihydrolipoyllysine (R02570, EC 2.3.1.61). Catalysed by 2-oxoglutarate dehydrogenase E2 component (dihydrolipoamide succinyltransferase): odhB (ACSJGL_12170).
Step 3: Enzyme N6-(dihydrolipoyl)lysine <=> Enzyme N6-(lipoyl)lysine. Enzyme N6-(dihydrolipoyl)lysine + NAD+ <=> Enzyme N6-(lipoyl)lysine + NADH + H+ (R07618, EC 1.8.1.4). Catalysed by dihydrolipoyl dehydrogenase: lpdA (ACSJGL_01055).
Step 4: Succinyl-CoA <=> Succinate. ATP + Succinate + CoA <=> ADP + Orthophosphate + Succinyl-CoA (R00405, EC 6.2.1.5). Catalysed by succinyl-CoA synthetase alpha subunit: sucD (ACSJGL_12160); succinyl-CoA synthetase beta subunit: sucC (ACSJGL_12165).
Step 5: Succinate <=> Fumarate. Quinone + Succinate <=> Hydroquinone + Fumarate (R02164, EC 1.3.5.1). Catalysed by succinate dehydrogenase flavoprotein subunit: frdA (ACSJGL_00130); succinate dehydrogenase subunit C: frdC (ACSJGL_00120); succinate dehydrogenase subunit D: frdD (ACSJGL_00115).
Step 6: Fumarate <=> (S)-Malate. (S)-Malate <=> Fumarate + H2O (R01082, EC 4.2.1.2). Catalysed by fumarate hydratase, class II: fumC (ACSJGL_08550).
Step 7: (S)-Malate <=> Oxaloacetate. Reaction R00342 or R00361.

[Pyruvate oxidation, pyruvate => acetyl-CoA (module M00307, complete in this genome)]
Step 1: Pyruvate + Thiamin diphosphate => 2-(alpha-Hydroxyethyl)thiamine diphosphate. Pyruvate + Thiamin diphosphate <=> 2-(alpha-Hydroxyethyl)thiamine diphosphate + CO2 (R00014, EC 1.2.4.1, 2.2.1.6). Catalysed by pyruvate dehydrogenase E1 component: aceE (ACSJGL_01045); acetolactate synthase I/II/III large subunit: ilvI (ACSJGL_00865); acetolactate synthase I/III small subunit: ilvN (ACSJGL_00775), ilvN (ACSJGL_00870); acetolactate synthase II small subunit: ilvM (ACSJGL_19475).
Step 2: 2-(alpha-Hydroxyethyl)thiamine diphosphate + Enzyme N6-(lipoyl)lysine <=> [Dihydrolipoyllysine-residue acetyltransferase] S-acetyldihydrolipoyllysine + Thiamin diphosphate (R03270, EC 1.2.4.1). Catalysed by pyruvate dehydrogenase E1 component: aceE.
Step 3: [Dihydrolipoyllysine-residue acetyltransferase] S-acetyldihydrolipoyllysine => Acetyl-CoA + Enzyme N6-(dihydrolipoyl)lysine. Acetyl-CoA + Enzyme N6-(dihydrolipoyl)lysine <=> CoA + [Dihydrolipoyllysine-residue acetyltransferase] S-acetyldihydrolipoyllysine (R02569, EC 2.3.1.12). Catalysed by pyruvate dehydrogenase E2 component (dihydrolipoyllysine-residue acetyltransferase): aceF (ACSJGL_01050).
* Alternative to steps 1-3: Pyruvate <=> Acetyl-CoA. Pyruvate + CoA + NAD+ <=> Acetyl-CoA + CO2 + NADH + H+ (R00209, EC 1.2.1.104). Catalysed by pyruvate dehydrogenase E1 component: aceE; dihydrolipoyl dehydrogenase: lpdA; pyruvate dehydrogenase E2 component (dihydrolipoyllysine-residue acetyltransferase): aceF. Alternatively: 2 Reduced ferredoxin + Acetyl-CoA + CO2 + 2 H+ <=> 2 Oxidized ferredoxin + Pyruvate + CoA (R01196, EC 1.2.7.1). Catalysed by pyruvate-ferredoxin/flavodoxin oxidoreductase: nifJ (ACSJGL_14395). Alternatively: Pyruvate + CoA + Oxidized flavodoxin <=> Acetyl-CoA + CO2 + Reduced flavodoxin (R10866, EC 1.2.8.1). Catalysed by pyruvate-ferredoxin/flavodoxin oxidoreductase: nifJ.
Step 4: Enzyme N6-(dihydrolipoyl)lysine <=> Enzyme N6-(lipoyl)lysine. Reaction R07618 (lpdA), as in step 3 of module M00011.

[UDP-MurNAc biosynthesis, Fru-6P => UDP-MurNAc (module M00995, complete in this genome)]
Step 1: D-Fructose 6-phosphate <=> D-Glucosamine 6-phosphate. L-Glutamine + D-Fructose 6-phosphate <=> L-Glutamate + D-Glucosamine 6-phosphate (R00768, EC 2.6.1.16). Catalysed by glutamine---fructose-6-phosphate transaminase (isomerizing): glmS (ACSJGL_18335).
Step 2: D-Glucosamine 6-phosphate <=> alpha-D-Glucosamine 1-phosphate. Reaction R02060.
Step 3: alpha-D-Glucosamine 1-phosphate <=> N-Acetyl-alpha-D-glucosamine 1-phosphate. Acetyl-CoA + alpha-D-Glucosamine 1-phosphate <=> CoA + N-Acetyl-alpha-D-glucosamine 1-phosphate (R05332, EC 2.3.1.157). Catalysed by bifunctional UDP-N-acetylglucosamine pyrophosphorylase / glucosamine-1-phosphate N-acetyltransferase: glmU (ACSJGL_18330).
Step 4: N-Acetyl-alpha-D-glucosamine 1-phosphate <=> UDP-N-acetyl-alpha-D-glucosamine. UTP + N-Acetyl-alpha-D-glucosamine 1-phosphate <=> Diphosphate + UDP-N-acetyl-alpha-D-glucosamine (R00416, EC 2.7.7.23). Catalysed by bifunctional UDP-N-acetylglucosamine pyrophosphorylase / glucosamine-1-phosphate N-acetyltransferase: glmU.
Step 5: UDP-N-acetyl-alpha-D-glucosamine <=> UDP-N-acetyl-3-(1-carboxyvinyl)-D-glucosamine. Phosphoenolpyruvate + UDP-N-acetyl-alpha-D-glucosamine <=> UDP-N-acetyl-3-(1-carboxyvinyl)-D-glucosamine + Orthophosphate (R00660, EC 2.5.1.7). Catalysed by UDP-N-acetylglucosamine 1-carboxyvinyltransferase: murA (ACSJGL_16445).
Step 6: UDP-N-acetyl-3-(1-carboxyvinyl)-D-glucosamine <=> UDP-N-acetylmuramate. Reaction R03191 or R03192.

[PreQ1 biosynthesis, GTP => 7-Aminomethyl-7-deazaguanine (module M00988, complete in this genome)]
Step 1: GTP <=> Formamidopyrimidine nucleoside triphosphate. Reaction R00428.
Step 2: Formamidopyrimidine nucleoside triphosphate <=> 2,5-Diaminopyrimidine nucleoside triphosphate. Reaction R05046.
Step 3: 2,5-Diaminopyrimidine nucleoside triphosphate <=> 2,5-Diamino-6-(5'-triphosphoryl-3',4'-trihydroxy-2'-oxopentyl)-amino-4-oxopyrimidine. Reaction R05048.
Step 4: 2,5-Diamino-6-(5'-triphosphoryl-3',4'-trihydroxy-2'-oxopentyl)-amino-4-oxopyrimidine <=> 7,8-Dihydroneopterin 3'-triphosphate. Reaction R04639.
Step 5: 7,8-Dihydroneopterin 3'-triphosphate <=> 6-Carboxy-5,6,7,8-tetrahydropterin. 7,8-Dihydroneopterin 3'-triphosphate + H2O <=> 6-Carboxy-5,6,7,8-tetrahydropterin + Acetaldehyde + Triphosphate (R09959, EC 4.1.2.50). Catalysed by 6-pyruvoyltetrahydropterin/6-carboxytetrahydropterin synthase: queD (ACSJGL_01850).
Step 6: 6-Carboxy-5,6,7,8-tetrahydropterin <=> 7-Carboxy-7-carbaguanine. 6-Carboxy-5,6,7,8-tetrahydropterin <=> 7-Carboxy-7-carbaguanine + Ammonia (R10002, EC 4.3.99.3). Catalysed by 7-carboxy-7-deazaguanine synthase: queE (ACSJGL_01845).
Step 7: 7-Carboxy-7-carbaguanine <=> 7-Cyano-7-carbaguanine. 2 ATP + Ammonia + 7-Carboxy-7-carbaguanine <=> 2 AMP + 2 Diphosphate + 7-Cyano-7-carbaguanine (R09978, EC 6.3.4.20). Catalysed by 7-cyano-7-deazaguanine synthase: queC (ACSJGL_13030).
Step 8: 7-Cyano-7-carbaguanine <=> 7-Aminomethyl-7-carbaguanine. 7-Aminomethyl-7-carbaguanine + 2 NADP+ <=> 7-Cyano-7-carbaguanine + 2 NADPH + 2 H+ (R07605, EC 1.7.1.13). Catalysed by 7-cyano-7-deazaguanine reductase: queF (ACSJGL_13555).

[Arginine biosynthesis, ornithine => arginine (module M00844, complete in this genome)]
Step 1: Carbamoyl phosphate + L-Ornithine <=> L-Citrulline. Carbamoyl phosphate + L-Ornithine <=> Orthophosphate + L-Citrulline (R01398, EC 2.1.3.3). Catalysed by ornithine carbamoyltransferase: argF (ACSJGL_15960).
Step 2: L-Citrulline + L-Aspartate <=> N-(L-Arginino)succinate. ATP + L-Citrulline + L-Aspartate <=> AMP + Diphosphate + N-(L-Arginino)succinate (R01954, EC 6.3.4.5). Catalysed by argininosuccinate synthase: argG (ACSJGL_17635).
Step 3: N-(L-Arginino)succinate <=> L-Arginine + Fumarate. N-(L-Arginino)succinate <=> Fumarate + L-Arginine (R01086, EC 4.3.2.1). Catalysed by argininosuccinate lyase: argH (ACSJGL_17035).

[Adenine ribonucleotide biosynthesis, IMP => ADP,ATP (module M00049, complete in this genome)]
Step 1: IMP <=> N6-(1,2-Dicarboxyethyl)-AMP. Reaction R01135.
Step 2: N6-(1,2-Dicarboxyethyl)-AMP <=> AMP. N6-(1,2-Dicarboxyethyl)-AMP <=> Fumarate + AMP (R01083, EC 4.3.2.2). Catalysed by adenylosuccinate lyase: purB.
